KBase model GCF_001046955.1: Vitamin B6 metabolism
Organism: Marinovum algicola DG 898
8 reactions and 11 genes.
The model file names no subsystems; reactions are grouped by the subsystem or pathway that their identifiers have in BiGG, VMH, KEGG or MetaCyc, so a group may be only a fragment of its pathway.

- 1-deoxy-D-xylulose5-phosphate + 3-Amino-2-oxopropyl phosphate -> 2 H2O + Phosphate + H+ + Pyridoxine phosphate in the cytosol. pyridoxine 5'-phosphate synthase (EC 2.6.99.2), encoded by MALG_RS15765.
- O2 + Pyridoxine phosphate -> Pyridoxal phosphate + H2O2 in the cytosol. Pyridoxine 5-phosphate:oxygen oxidoreductase (deaminating) (EC 1.4.3.5), encoded by MALG_RS07625.
- H2O + NAD + D-Erythrose4-phosphate -> NADH + 2 H+ + 4-Phosphoerythronate in the cytosol. D-erythrose 4-phosphate:NAD+ oxidoreductase (EC 1.2.1.72), encoded by MALG_RS11080 and MALG_RS09515 and MALG_RS09540 and MALG_RS13595.
- H2O + O2 + Pyridoxamine phosphate -> NH3 + Pyridoxal phosphate + H2O2 in the cytosol. Pyridoxamine-5'-phosphate:oxygen oxidoreductase (deaminating) (EC 1.4.3.5), encoded by MALG_RS07625.
- NAD + 4-(Phosphonooxy)-threonine <-> NADH + H+ + 2-Amino-3-oxo-4-phosphonooxybutyrate in the cytosol. NAD-dependent threonine 4-phosphate dehydrogenase (EC 1.1.1.262), encoded by MALG_RS25070 and MALG_RS08235 and MALG_RS06765.
- H2O + 4-(Phosphonooxy)-threonine -> Phosphate + 4-Hydroxy-L-threonine in the cytosol. O-Phospho-4-hydroxy-L-threonine phospho-lyase (adding water) (EC 4.2.3.1), encoded by MALG_RS02735.
- 2-Oxoglutarate + 4-(Phosphonooxy)-threonine <-> L-Glutamate + 2-Oxo-3-hydroxy-4-phosphobutanoate in the cytosol. O-Phospho-4-hydroxy-L-threonine:2-oxoglutarate aminotransferase (EC 2.6.1.52), encoded by MALG_RS00565.
- L-Glutamine + Glyceraldehyde3-phosphate + D-Ribulose5-phosphate -> 3 H2O + Phosphate + Pyridoxal phosphate + L-Glutamate + H+ in the cytosol. Pyridoxal 5-phosphate synthase, no gene assigned.